Glutamate metabolism in an organism or community that the file does not name
Subsystem of 947_or_mb1_mdr_rdr_dp_mb2_lib_bz_fix (JorgeAEP/JorgeEspejel_MasterThesis), a genome-scale metabolic model of an organism or community that the file does not name. It holds 7 reactions and 6 genes.
The model file names no subsystems; reactions are grouped by the subsystem or pathway that their identifiers have in BiGG, VMH, KEGG or MetaCyc, so a group may be only a fragment of its pathway.

1. UDP N acetylglucosamine diphosphorylase (UDPACGLP), EC 2.7.7.23
   N-Acetyl-D-glucosamine 1-phosphate + H+ + UTP ⇌ Diphosphate + UDP-N-acetyl-D-galactosamine  (cytosol)
   Genes: BCAAOG_02785

2. Glutamine synthetase (GLNS), EC 6.3.1.2
   ATP + L-Glutamate + Ammonium → ADP + L-Glutamine + H+ + Phosphate  (cytosol)
   Genes: BCAAOG_00557

3. Glutaminase (GLUN), EC 1.4.1.13, 1.4.7.1, 3.5.1.2, 3.5.1.38, 4.3.3.6, 6.3.4.2, 6.3.5.2, 6.3.5.4, 6.3.5.5
   L-Glutamine + H2O → L-Glutamate + Ammonium  (cytosol)
   Genes: BCAAOG_03458

4. Glutamate dehydrogenase  NAD (GLUDxi), EC 1.4.1.2, 1.4.1.3, 1.4.1.4
   L-Glutamate + H2O + NAD+ ⇌ 2-Oxoglutarate + H+ + NADH + Ammonium  (cytosol)
   Genes: BCAAOG_01092

5. Glutamate dehydrogenase (NADP) (GLUDy), EC 1.4.1.13, 1.4.1.3, 1.4.1.4
   L-Glutamate + H2O + NADP+ ⇌ 2-Oxoglutarate + H+ + NADPH + Ammonium  (cytosol)
   Genes: BCAAOG_01467 and BCAAOG_01469

6. Glutamate synthase  NADH2 (GLUSx), EC 1.4.1.14
   2-Oxoglutarate + L-Glutamine + H+ + NADH → 2 L-Glutamate + NAD+  (cytosol)
   Genes: BCAAOG_01469

7. Glutamate synthase (NADPH) (GLUSy), EC 1.4.1.13
   2-Oxoglutarate + L-Glutamine + H+ + NADPH → 2 L-Glutamate + NADP+  (cytosol)
   Genes: BCAAOG_01467 or BCAAOG_01469 or (BCAAOG_01467 and BCAAOG_01469)